Cysteine and methionine metabolism in Saccharomyces cerevisiae S288C
Subsystem of The Consensus Genome-Scale Metabolic Model of Yeast (hongzhonglu/digital_cell_course), a genome-scale metabolic model of Saccharomyces cerevisiae S288C. It holds 17 reactions and 17 genes.

- 5'-S-methyl-5'-thioadenosine + phosphate => adenine + S-methyl-5-thio-alpha-D-ribose 1-phosphate in the cytoplasm. 5'-methylthioadenosine phosphorylase (EC 2.4.2.28), encoded by MEU1. PMID 14506228. KEGG R01402; MetaNetX MNXR101745.
- S-methyl-5-thio-alpha-D-ribose 1-phosphate <=> S-methyl-5-thio-D-ribulose 1-phosphate in the cytoplasm. 5-methylthioribose-1-phosphate isomerase, encoded by MRI1. PMID 14506228. KEGG R04420; MetaNetX MNXR101759.
- S-methyl-5-thio-D-ribulose 1-phosphate => 5-(methylsulfanyl)-2,3-dioxopentyl phosphate + H2O in the cytoplasm. 5-methylthio-5-deoxy-D-ribulose 1-phosphate dehydratase, encoded by MDE1. PMID 14506228. KEGG R07392; MetaNetX MNXR125830. MetaNetX ID curated (PR #220)
- 5-(methylsulfanyl)-2,3-dioxopentyl phosphate + 3 H2O => 4-methylthio-2-oxobutanoate + formate + 6 H+ + phosphate in the cytoplasm. 2,3-diketo-5-methylthio-1-phosphopentane degradation reaction (EC 1.13.11.54, 3.1.3.77), encoded by UTR4 and ADI1. PMID 14506228.
- 4-methylthio-2-oxobutanoate + L-glutamate => 2-oxoglutarate + L-methionine in the cytoplasm. 2-keto-4-methylthiobutyrate transamination, encoded by BAT1 or BAT2 or ARO8 or ARO9. PMID 14506228. KEGG R07396; MetaNetX MNXR95923.
- 2-oxobutanoate + L-glutamate <=> 2-oxoglutarate + 2-aminobutanoate in the cytoplasm. 2-aminobutanoate:2-oxoglutarate aminotransferase (EC 2.6.1.42), no gene assigned. KEGG R10991; MetaNetX MNXR103594. added after the Biolog update (PR #149); 2-aminobutanoate_N Source
- ATP + H2O + L-methionine => diphosphate + phosphate + S-adenosyl-L-methionine in the cytoplasm. methionine adenosyltransferase (EC 2.5.1.6), encoded by SAM2 or SAM1. PMID 194884. KEGG R00177; MetaNetX MNXR101407.
- H2O + N(alpha)-acetyl-L-methionine <=> acetate + L-methionine in the cytoplasm. N-Acyl-Aliphatic-L-Amino Acid Amidohydrolase (EC 3.5.1.14), no gene assigned. MetaNetX MNXR103709. added after the Biolog update (PR #149); N(alpha)-acetyl-L-methionine_S Source
- H2O + S-adenosyl-L-homocysteine => adenosine + L-homocysteine in the cytoplasm. adenosylhomocysteinase (EC 3.3.1.1), encoded by SAH1. PMID 15556636. KEGG R00192; MetaNetX MNXR95492.
- 5-methyltetrahydropteroyltri-L-glutamic acid + L-homocysteine => L-methionine + tetrahydropteroyltri-L-glutamic acid in the cytoplasm. 5-methyltetrahydropteroyltriglutamate-homocysteine S-methyltransferase (EC 2.1.1.14), encoded by MET6. PMID 3542720. KEGG R04405; MetaNetX MNXR101555.
- 5-methyltetrahydrofolate + L-homocysteine => L-methionine + THF in the cytoplasm. methionine synthase (EC 2.1.1.14), encoded by MET6. PMID 16083849. KEGG R00946; MetaNetX MNXR101481. model.S(601,584) curated (PR #222)
- S-sulfanyl-[L-cysteine desulfurase] + [disordered-form [Fe-S] cluster scaffold protein] => S-sulfanyl-[cysteine desulfurase]-[disordered-form scaffold protein] complex in the mitochondrion. Iron sulfur cluster assembly protein 2, mitochondrial (Iron sulfur cluster scaffold protein 2), encoded by ISU2 or ISU1. added after new annotation (PR #142)
- H2O + 3-sulfino-L-alanine => H+ + L-alanine + sulphite in the cytoplasm. 3-Sulfino-L-alanine 4-carboxy-lyase (EC 3.13.1.-), no gene assigned. KEGG R00863; MetaNetX MNXR123155. added after the Biolog update (PR #149); rhea:28278;3-sulfino-L-alanine_S Source | model.S(601,3735) curated (PR #222)
- coenzyme A + H+ + N-acetyl-L-cysteine <=> acetyl-CoA + L-cysteine in the cytoplasm. Amino-Acid N-Acetyltransferase, no gene assigned. MetaNetX MNXR103637. added after the Biolog update (PR #149); bigg:RE2223M;N-acetyl-L-cysteine_S Source
- acetyl-CoA + L-homoserine => coenzyme A + O-acetyl-L-homoserine in the cytoplasm. homoserine O-trans-acetylase (EC 2.3.1.31), encoded by MET2. PMID 16232856. KEGG R01776; MetaNetX MNXR100736.
- hydrogen sulfide + O-acetyl-L-homoserine => acetate + L-homocysteine in the cytoplasm. O-acetylhomoserine (thiol)-lyase (EC 2.5.1.47, 2.5.1.49), encoded by MET17. PMID 15042590. KEGG R01287; MetaNetX MNXR95631. model.S(601,655) curated (PR #222)
- H2O + L-cysteate => ammonium + H+ + pyruvate + sulphite in the cytoplasm. L-cysteate bisulfite-lyase (deaminating) (EC 4.4.1.25), no gene assigned. KEGG R07634; MetaNetX MNXR111236. added after the Biolog update (PR #149); rhea:13441;L-cysteate_S Source | model.S(601,3772) curated (PR #222)